One subsystem of KBase model GCF_001676765.1, a genome-scale metabolic model of Mesorhizobium loti NZP2037: 3 reactions and 6 genes.
The model file names no subsystems; reactions are grouped by the subsystem or pathway that their identifiers have in BiGG, VMH, KEGG or MetaCyc, so a group may be only a fragment of its pathway.

reaction | equation | compartment | EC | gene rule | PMID
6-Carboxyhexanoyl-CoA:L-alanine C-carboxyhexanoyltransferase (decarboxylating) | L-Alanine + H+ + Pimeloyl-CoA → CoA + CO2 + 8-Amino-7-oxononanoate | cytosol | 2.3.1.47 | A9174_RS32780 and A9174_RS34660 | -
S-Adenosyl-L-methionine:8-amino-7-oxononanoate aminotransferase | S-Adenosyl-L-methionine + 8-Amino-7-oxononanoate ⇌ 7-8-Diaminononanoate + S-Adenosyl-4-methylthio-2-oxobutanoate | cytosol | 2.6.1.62 | A9174_RS34650 and A9174_RS32790 | -
7,8-Diaminononanoate:carbon-dioxide cyclo-ligase | ATP + CO2 + 7-8-Diaminononanoate → ADP + Phosphate + 3 H+ + Dethiobiotin | cytosol | 6.3.3.3 | A9174_RS34655 and A9174_RS32785 | -

Genes: A9174_RS34650, A9174_RS32790, A9174_RS34655, A9174_RS32785, A9174_RS32780, A9174_RS34660

Subsystem: Biotin metabolism